E. coli iJR904 (bioasp/meneco-pp): Methionine Metabolism
Organism: an organism or community that the file does not name
11 reactions.
The model file names no subsystems; reactions are grouped by the subsystem or pathway that their identifiers have in BiGG, VMH, KEGG or MetaCyc, so a group may be only a fragment of its pathway.

1. Cystathionine b-lyase (CYSTL), EC 4.4.1.8
   cyst-L + H2O → Pyruvate + hcys-L + Ammonium  (cytosol)

2. Homocysteine S-methyltransferase (HCYSMT), EC 2.1.1, 2.1.1.10
   S-Adenosyl-L-methionine + hcys-L → H+ + met-L + S-Adenosyl-L-homocysteine  (cytosol)

3. S-adenosylhomocysteine nucleosidase (AHCYSNS), EC 3.2.2.9
   S-Adenosyl-L-homocysteine + H2O → S-Ribosyl-L-homocysteine + Adenine  (cytosol)

4. S-ribosylhomocysteine cleavage enzyme (RHCCE), EC 4.4.1.21
   S-Ribosyl-L-homocysteine → 4,5-dihydroxy-2,3-pentanedione + hcys-L  (cytosol)

5. 4,5-dihydroxy-2,3-pentanedione cyclization (spontaneous) (DHPTDCs)
   4,5-dihydroxy-2,3-pentanedione → H2O + 4-hydroxy-5-methyl-3(2H)-furanone  (cytosol)

6. Methionine synthase (METS), EC 2.1.1.13
   5-Methyltetrahydrofolate + hcys-L → H+ + 5,6,7,8-Tetrahydrofolate + met-L  (cytosol)

7. Methionine oxidation (spontaneous) (METOX1s)
   Hydrogen peroxide + met-L → metsox-S-L + H2O  (cytosol)

8. L-methionine-S-oxide reductase (METSOXR1), EC 1.8.4.13, 1.8.4.14
   metsox-S-L + Reduced thioredoxin → H2O + Oxidized thioredoxin + met-L  (cytosol)

9. Methionine oxidation 2 (spontaneous) (METOX2s)
   Hydrogen peroxide + met-L → metsox-R-L + H2O  (cytosol)

10. L-methionine-R-sulfoxide reductase (METSOXR2), EC 1.8.4.14
   metsox-R-L + Reduced thioredoxin → H2O + Oxidized thioredoxin + met-L  (cytosol)

11. Homoserine O-succinyltransferase (HSST), EC 2.3.1.46
   hom-L + Succinyl-CoA → O-Succinyl-L-homoserine + CoA  (cytosol)